A KEGG organism pathway
Organism: Paenibacillus nuruki (Prokaryotes > Bacteria > Bacilli > Paenibacillus) (part 6 of 7)
Derived from the reference map by orthology, which does not show that the pathway is active here.

Further reactions:
  Heme <=> Heme O. Heme + H2O + trans,trans-Farnesyl diphosphate <=> Heme O + Diphosphate (R07411, EC 2.5.1.141). Catalysed by heme o synthase: cyoE (AASFL403_00965), cyoE (AASFL403_07485).
  Hydroxyproline <=> L-1-Pyrroline-3-hydroxy-5-carboxylate. Hydroxyproline + NAD+ <=> L-1-Pyrroline-3-hydroxy-5-carboxylate + NADH + H+ (R03291, EC 1.5.1.2). Catalysed by pyrroline-5-carboxylate reductase: proC.
  Hydroxyproline <=> L-1-Pyrroline-3-hydroxy-5-carboxylate. Hydroxyproline + NADP+ <=> L-1-Pyrroline-3-hydroxy-5-carboxylate + NADPH + H+ (R03293, EC 1.5.1.2). Catalysed by pyrroline-5-carboxylate reductase: proC.
  alpha-D-Ribose 1-phosphate <=> D-Ribose 5-phosphate (R01057, EC 5.4.2.2, 5.4.2.7). Catalysed by phosphoglucomutase: AASFL403_21725; phosphopentomutase: deoB (AASFL403_02590), AASFL403_04730.
  UMP <=> UTP. UTP + H2O <=> UMP + Diphosphate (R00662, EC 3.6.1.-). Catalysed by nucleoside triphosphate pyrophosphatase: AASFL403_01830.
  UMP <=> Uridine. UMP + H2O <=> Uridine + Orthophosphate (R00963, EC 3.1.3.5). Catalysed by 5'-nucleotidase / UDP-sugar diphosphatase: AASFL403_13740.
  UMP <=> Uracil. UMP + Diphosphate <=> Uracil + 5-Phospho-alpha-D-ribose 1-diphosphate (R00966, EC 2.4.2.9). Catalysed by uracil phosphoribosyltransferase: upp (AASFL403_21630); pyrimidine operon attenuation protein / uracil phosphoribosyltransferase: pyrR (AASFL403_03755).
  UMP <=> Uridine. UTP + Uridine <=> UDP + UMP (R00967). Catalysed by uridine kinase: udk.
  UMP <=> Uridine. GTP + Uridine <=> GDP + UMP (R00968, EC 2.7.1.48). Catalysed by uridine kinase: udk.
  UMP <=> Uridine. ITP + Uridine <=> IDP + UMP (R00970). Catalysed by uridine kinase: udk.
  UMP <=> Uridine. dGTP + Uridine <=> dGDP + UMP (R01880). Catalysed by uridine kinase: udk.
  UMP <=> Uridine. dTTP + Uridine <=> dTDP + UMP (R02097). Catalysed by uridine kinase: udk.
  UMP <=> Uridine. dCTP + Uridine <=> dCDP + UMP (R02327). Catalysed by uridine kinase: udk.
  UMP <=> Uridine. dUTP + Uridine <=> dUDP + UMP (R02332). Catalysed by uridine kinase: udk.
  Thiamin diphosphate <=> Thiamin monophosphate. Thiamin diphosphate + H2O <=> Thiamin monophosphate + Orthophosphate (R00615, EC 3.6.1.-). Catalysed by ribosome biogenesis GTPase / thiamine phosphate phosphatase: rsgA.
  Thiamin diphosphate <=> Thiamin triphosphate. Thiamin diphosphate + ADP <=> Thiamin triphosphate + AMP (R11319, EC 2.7.4.3). Catalysed by adenylate kinase: AASFL403_22560.
  Inositol 1-phosphate <=> myo-Inositol. Inositol 1-phosphate + H2O <=> myo-Inositol + Orthophosphate (R01185, EC 3.1.3.25). Catalysed by myo-inositol-1(or 4)-monophosphatase: AASFL403_16215.
  3D-3,5/4-Trihydroxycyclohexane-1,2-dione <=> 5-Deoxy-D-glucuronate. 3D-3,5/4-Trihydroxycyclohexane-1,2-dione + H2O <=> 5-Deoxy-D-glucuronate (R08603, EC 3.7.1.22). Catalysed by 3D-(3,5/4)-trihydroxycyclohexane-1,2-dione acylhydrolase (decyclizing): iolD (AASFL403_01535).
  5-Deoxy-D-glucuronate <=> 2-Deoxy-5-keto-D-gluconic acid (R08503, EC 5.3.1.30). Catalysed by 5-deoxy-glucuronate isomerase: iolB (AASFL403_01525).
  Links Menaquinol and Menaquinone. 2 Menaquinol + Oxygen + n H+ <=> 2 Menaquinone + 2 H2O + n H+ (R09492, EC 7.1.1.5). Catalysed by cytochrome aa3-600 menaquinol oxidase subunit I: AASFL403_00330.
  Menaquinone <=> Menaquinol. Menaquinone + H+ + NADH <=> Menaquinol + NAD+ (R02964, EC 1.6.5.2). Catalysed by NAD(P)H dehydrogenase (quinone): AASFL403_21140; NAD(P)H dehydrogenase (quinone): AASFL403_02965.
  2-Polyprenyl-6-methoxy-1,4-benzoquinone <=> 2-Polyprenyl-3-methyl-6-methoxy-1,4-benzoquinone. 2-Polyprenyl-6-methoxy-1,4-benzoquinone + S-Adenosyl-L-methionine <=> 2-Polyprenyl-3-methyl-6-methoxy-1,4-benzoquinone + S-Adenosyl-L-homocysteine (R08774). Catalysed by demethylmenaquinone methyltransferase / 2-methoxy-6-polyprenyl-1,4-benzoquinol methylase: AASFL403_04950.
  Links Ubiquinol and Ubiquinone. 2 Ubiquinol + Oxygen + 4 H+ <=> 2 Ubiquinone + 2 H2O + 4 H+ (R11325, EC 7.1.1.7). Catalysed by cytochrome bd ubiquinol oxidase subunit I: AASFL403_05435; cytochrome bd ubiquinol oxidase subunit II: AASFL403_05440.
  Links Ubiquinol and Ubiquinone. 2 Ubiquinol + Oxygen + 8 H+ <=> 2 Ubiquinone + 2 H2O + 8 H+ (R11335, EC 7.1.1.3). Catalysed by cytochrome o ubiquinol oxidase subunit II: qoxA (AASFL403_00325).
  L-Homocysteine <=> Hydrogen sulfide. L-Homocysteine + H2O <=> Hydrogen sulfide + Ammonia + 2-Oxobutanoate (R01283, EC 4.4.1.2). Catalysed by cystathionine gamma-lyase / homocysteine desulfhydrase: AASFL403_08255.
  L-Homocysteine <=> L-Methionine. S-Methyl-L-methionine + L-Homocysteine <=> 2 L-Methionine (R11063, EC 2.1.1.10). Catalysed by homocysteine S-methyltransferase: mmuM (AASFL403_19760).
  meso-2,6-Diaminoheptanedioate <=> UDP-N-acetylmuramoyl-L-alanyl-gamma-D-glutamyl-meso-2,6-diaminopimelate. ATP + UDP-N-acetylmuramoyl-L-alanyl-D-glutamate + meso-2,6-Diaminoheptanedioate <=> ADP + Orthophosphate + UDP-N-acetylmuramoyl-L-alanyl-gamma-D-glutamyl-meso-2,6-diaminopimelate (R02788, EC 6.3.2.13). Catalysed by UDP-N-acetylmuramoyl-L-alanyl-D-glutamate--2,6-diaminopimelate ligase: AASFL403_03660.
  UDP-N-acetylmuramoyl-L-alanyl-gamma-D-glutamyl-meso-2,6-diaminopimelate <=> UDP-N-acetylmuramoyl-L-alanyl-D-glutamyl-6-carboxy-L-lysyl-D-alanyl-D-alanine. ATP + UDP-N-acetylmuramoyl-L-alanyl-gamma-D-glutamyl-meso-2,6-diaminopimelate + D-Alanyl-D-alanine <=> ADP + Orthophosphate + UDP-N-acetylmuramoyl-L-alanyl-D-glutamyl-6-carboxy-L-lysyl-D-alanyl-D-alanine (R04617, EC 6.3.2.10). Catalysed by UDP-N-acetylmuramoyl-tripeptide--D-alanyl-D-alanine ligase: AASFL403_03665.
  UDP-N-acetylmuramoyl-L-alanyl-D-glutamyl-6-carboxy-L-lysyl-D-alanyl-D-alanine <=> Undecaprenyl-diphospho-N-acetylmuramoyl-L-alanyl-D-glutamyl-meso-2,6-diaminopimeloyl-D-alanyl-D-alanine. UDP-N-acetylmuramoyl-L-alanyl-D-glutamyl-6-carboxy-L-lysyl-D-alanyl-D-alanine + di-trans,poly-cis-Undecaprenyl phosphate <=> UMP + Undecaprenyl-diphospho-N-acetylmuramoyl-L-alanyl-D-glutamyl-meso-2,6-diaminopimeloyl-D-alanyl-D-alanine (R05630, EC 2.7.8.13). Catalysed by phospho-N-acetylmuramoyl-pentapeptide-transferase: mraY (AASFL403_03670).
  Undecaprenyl-diphospho-N-acetylmuramoyl-L-alanyl-D-glutamyl-meso-2,6-diaminopimeloyl-D-alanyl-D-alanine <=> Undecaprenyl-diphospho-N-acetylmuramoyl-(N-acetylglucosamine)-L-alanyl-D-glutamyl-meso-2,6-diaminopimeloyl-D-alanyl-D-alanine. Undecaprenyl-diphospho-N-acetylmuramoyl-L-alanyl-D-glutamyl-meso-2,6-diaminopimeloyl-D-alanyl-D-alanine + UDP-N-acetyl-alpha-D-glucosamine <=> Undecaprenyl-diphospho-N-acetylmuramoyl-(N-acetylglucosamine)-L-alanyl-D-glutamyl-meso-2,6-diaminopimeloyl-D-alanyl-D-alanine + UDP (R05032, EC 2.4.1.227). Catalysed by UDP-N-acetylglucosamine--N-acetylmuramyl-(pentapeptide) pyrophosphoryl-undecaprenol N-acetylglucosamine transferase: murG (AASFL403_03680).
  Sucrose <=> D-Glucose + D-Fructose. Sucrose + H2O <=> D-Fructose + D-Glucose (R00801, EC 3.2.1.10, 3.2.1.20, 3.2.1.26). Catalysed by oligo-1,6-glucosidase: AASFL403_01435, AASFL403_02455, AASFL403_17710; alpha-glucosidase: AASFL403_16825; beta-fructofuranosidase: AASFL403_03870, AASFL403_04370, AASFL403_08985.
  D-Glucose <=> Sucrose. D-Glucose + Levan <=> Sucrose + Levan (R05140, EC 2.4.1.10). Catalysed by levansucrase: AASFL403_12305.
  alpha,alpha-Trehalose <=> D-Glucose. alpha,alpha-Trehalose + Orthophosphate <=> D-Glucose + beta-D-Glucose 1-phosphate (R02727, EC 2.4.1.64). Catalysed by alpha,alpha-trehalose phosphorylase: AASFL403_12545.
  UDP-glucose <=> alpha,alpha'-Trehalose 6-phosphate. UDP-glucose + alpha-D-Glucose 6-phosphate <=> UDP + alpha,alpha'-Trehalose 6-phosphate (R02737, EC 2.4.1.15). Catalysed by trehalose 6-phosphate synthase/phosphatase: AASFL403_22100.
  alpha,alpha'-Trehalose 6-phosphate <=> D-Glucose. H2O + alpha,alpha'-Trehalose 6-phosphate <=> D-Glucose + D-Glucose 6-phosphate (R00837, EC 3.2.1.93). Catalysed by trehalose-6-phosphate hydrolase: treC (AASFL403_08275).
  alpha,alpha'-Trehalose 6-phosphate <=> alpha,alpha-Trehalose. alpha,alpha'-Trehalose 6-phosphate + H2O <=> alpha,alpha-Trehalose + Orthophosphate (R02778, EC 3.1.3.12). Catalysed by trehalose 6-phosphate synthase/phosphatase: AASFL403_22100.
  Cellulose <=> Cellobiose. Cellulose + H2O <=> Cellulose + Cellobiose (R02886, EC 3.2.1.91). Catalysed by cellulose 1,4-beta-cellobiosidase: AASFL403_07230.
  Cellobiose <=> D-Glucose. Cellobiose + H2O <=> 2 D-Glucose (R00306, EC 3.2.1.21). Catalysed by beta-glucosidase: AASFL403_03955, bglX, AASFL403_14025, AASFL403_18080, AASFL403_21070.
  Cellulose <=> Cellodextrin. Cellulose + H2O <=> Cellulose + Cellodextrin (R11307, EC 3.2.1.4). Catalysed by endoglucanase: AASFL403_14880, AASFL403_15385.
  Cellodextrin <=> Cellobiose. Cellodextrin + (n-2) H2O <=> (n-2) D-Glucose + Cellobiose (R02887, EC 3.2.1.21). Catalysed by beta-glucosidase: AASFL403_03955, bglX, AASFL403_14025, AASFL403_18080, AASFL403_21070.
  Cellodextrin <=> Cellobiose (R11308, EC 3.2.1.4, 3.2.1.91). Catalysed by endoglucanase: AASFL403_14880, AASFL403_15385; cellulose 1,4-beta-cellobiosidase: AASFL403_07230.
  beta-D-Glucoside <=> D-Glucose. beta-D-Glucoside + H2O <=> D-Glucose + ROH (R03527, EC 3.2.1.21). Catalysed by beta-glucosidase: AASFL403_03955, bglX, AASFL403_14025, AASFL403_18080, AASFL403_21070.
  D-Glucuronolactone <=> D-Glucarate. D-Glucuronolactone + NAD+ + 2 H2O <=> D-Glucarate + NADH + H+ (R02957, EC 1.2.1.3). Catalysed by aldehyde dehydrogenase (NAD+): AASFL403_07780, AASFL403_09455, AASFL403_17140.
  L-Xylulose <=> L-Xylulose 1-phosphate. ATP + L-Xylulose <=> ADP + L-Xylulose 1-phosphate (R01902, EC 2.7.1.5). Catalysed by rhamnulokinase: rhaB (AASFL403_09255).
  L-Xylulose 1-phosphate <=> Glycolaldehyde. L-Xylulose 1-phosphate <=> Glycerone phosphate + Glycolaldehyde (R01785, EC 4.1.2.19). Catalysed by rhamnulose-1-phosphate aldolase: rhaD (AASFL403_08115).
  L-Arabinose <=> L-Ribulose (R01761, EC 5.3.1.4). Catalysed by L-arabinose isomerase: araA (AASFL403_19195).
  O-Succinyl-L-homoserine <=> 2-Oxobutanoate. O-Succinyl-L-homoserine + H2O <=> 2-Oxobutanoate + Succinate + Ammonia (R00999, EC 2.5.1.48). Catalysed by cystathionine gamma-synthase: AASFL403_12530.
  O-Succinyl-L-homoserine <=> L-Homocysteine. O-Succinyl-L-homoserine + Hydrogen sulfide <=> L-Homocysteine + Succinate (R01288, EC 2.5.1.48). Catalysed by cystathionine gamma-synthase: AASFL403_12530.
  Indole-3-acetaldehyde <=> Indole-3-acetate. Indole-3-acetaldehyde + NAD+ + H2O <=> Indole-3-acetate + NADH + H+ (R02678, EC 1.2.1.3). Catalysed by aldehyde dehydrogenase (NAD+): AASFL403_07780, AASFL403_09455, AASFL403_17140.
  (Indol-3-yl)acetamide <=> Indole-3-acetate. (Indol-3-yl)acetamide + H2O <=> Indole-3-acetate + Ammonia (R03096, EC 3.5.1.4). Catalysed by amidase: AASFL403_12280, AASFL403_15925, AASFL403_17015.
  3-Hydroxyanthranilate <=> Cinnavalininate. 2 3-Hydroxyanthranilate + 4 Oxygen <=> Cinnavalininate + 2 Superoxide + 2 Hydrogen peroxide + 2 H+ (R02670, EC 1.11.1.6). Catalysed by catalase: AASFL403_09310, AASFL403_21165.
  Nicotinate D-ribonucleotide <=> Nicotinate. Nicotinate D-ribonucleotide + Diphosphate + ADP + Orthophosphate <=> Nicotinate + 5-Phospho-alpha-D-ribose 1-diphosphate + ATP + H2O + H+ (R01724, EC 6.3.4.21). Catalysed by nicotinate phosphoribosyltransferase: AASFL403_09745.
  Nicotinate D-ribonucleotide <=> Deamino-NAD+. Deamino-NAD+ + H2O <=> AMP + Nicotinate D-ribonucleotide (R03004, EC 3.6.1.22). Catalysed by NAD+ diphosphatase: nudC (AASFL403_05465).
  Nicotinate D-ribonucleotide <=> Nicotinate D-ribonucleoside. Nicotinate D-ribonucleotide + H2O <=> Nicotinate D-ribonucleoside + Orthophosphate (R03346, EC 3.1.3.5). Catalysed by 5'-nucleotidase / UDP-sugar diphosphatase: AASFL403_13740.
  Nicotinate D-ribonucleoside <=> Nicotinate. Nicotinate D-ribonucleoside + Orthophosphate <=> Nicotinate + alpha-D-Ribose 1-phosphate + H+ (R02295, EC 2.4.2.1). Catalysed by purine-nucleoside phosphorylase: AASFL403_04735; purine-nucleoside phosphorylase: deoD.
  NAD+ <=> NADP+. ATP + NAD+ <=> ADP + NADP+ (R00104, EC 2.7.1.23). Catalysed by NAD+ kinase: AASFL403_00895.
  NAD+ <=> Nicotinamide. NAD+ + Histone N6-acetyl-L-lysine + H2O <=> Nicotinamide + Histone-L-lysine + O-Acetyl-ADP-ribose + H+ (R10633, EC 2.3.1.286). Catalysed by NAD-dependent protein deacetylase/lipoamidase: AASFL403_02240.
  NAD+ <=> Nicotinamide. NAD+ + Protein N6-acetyl-L-lysine + H2O <=> Nicotinamide + Protein lysine + O-Acetyl-ADP-ribose + H+ (R10634, EC 2.3.1.286). Catalysed by NAD-dependent protein deacetylase/lipoamidase: AASFL403_02240.
  dGDP <=> dGTP. dGTP + Pyruvate <=> dGDP + Phosphoenolpyruvate (R01858, EC 2.7.1.40). Catalysed by pyruvate kinase: pyk.
  dGDP <=> dGMP. ATP + dGMP <=> ADP + dGDP (R02090, EC 2.7.4.8). Catalysed by guanylate kinase: gmk, AASFL403_20100.
  dCDP <=> dCMP. ATP + dCMP <=> ADP + dCDP (R01665, EC 2.7.4.25). Catalysed by CMP/dCMP kinase: cmk.
  Links Enzyme N6-(lipoyl)lysine + 4-Methyl-2-oxopentanoate and [Dihydrolipoyllysine-residue (2-methylpropanoyl)transferase] S-(3-methylbutanoyl)dihydrolipoyllysine. 4-Methyl-2-oxopentanoate + Enzyme N6-(lipoyl)lysine <=> [Dihydrolipoyllysine-residue (2-methylpropanoyl)transferase] S-(3-methylbutanoyl)dihydrolipoyllysine + CO2 (R01702, EC 1.2.4.4). Catalysed by 2-oxoisovalerate dehydrogenase E1 component subunit alpha: AASFL403_04680; 2-oxoisovalerate dehydrogenase E1 component subunit beta: AASFL403_04685.
  1,4-beta-D-Mannan <=> D-Mannose. 1,4-beta-D-Mannan + (n-1) H2O <=> n D-Mannose (R01332, EC 3.2.1.78). Catalysed by mannan endo-1,4-beta-mannosidase: AASFL403_05755, AASFL403_16240.
  L-Alanine <=> Pyruvate. L-Alanine + NAD+ + H2O <=> Pyruvate + Ammonia + NADH + H+ (R00396, EC 1.4.1.1). Catalysed by alanine dehydrogenase: ald (AASFL403_01310).
  L-Alanine <=> D-Alanine (R00401, EC 5.1.1.1). Catalysed by alanine racemase: alr (AASFL403_13430).
  2,3-Dihydroxytoluene <=> 2-Hydroxy-6-keto-2,4-heptadienoate. 2,3-Dihydroxytoluene + Oxygen <=> 2-Hydroxy-6-keto-2,4-heptadienoate (R04089, EC 1.13.11.2). Catalysed by catechol 2,3-dioxygenase: AASFL403_08480.
  Formate <=> CO2. Formate + NAD+ <=> H+ + CO2 + NADH (R00519, EC 1.17.1.9). Catalysed by formate dehydrogenase major subunit: fdhF (AASFL403_02740), fdhF (AASFL403_14750).
  Formate <=> Oxalate. Oxalate <=> Formate + CO2 (R00522, EC 4.1.1.2). Catalysed by oxalate decarboxylase: AASFL403_15015.
  N(omega)-Hydroxyarginine <=> Nitric oxide. 2 N(omega)-Hydroxyarginine + Reduced flavodoxin + 2 Oxygen <=> 2 L-Citrulline + 2 Nitric oxide + Oxidized flavodoxin + 2 H2O (R11713, EC 1.14.14.47). Catalysed by nitric-oxide synthase, bacterial: AASFL403_20870.
  4-Guanidinobutanamide <=> 4-Guanidinobutanoate. 4-Guanidinobutanamide + H2O <=> 4-Guanidinobutanoate + Ammonia (R03180, EC 3.5.1.4). Catalysed by amidase: AASFL403_12280, AASFL403_15925, AASFL403_17015.
  L-Arginine <=> N(omega)-Hydroxyarginine. 2 L-Arginine + 2 Reduced flavodoxin + 2 Oxygen <=> 2 N(omega)-Hydroxyarginine + 2 Oxidized flavodoxin + 2 H2O (R11712, EC 1.14.14.47). Catalysed by nitric-oxide synthase, bacterial: AASFL403_20870.
  L-Citrulline <=> L-Arginine. 2 L-Arginine + 3 Reduced flavodoxin + 4 Oxygen <=> 2 L-Citrulline + 2 Nitric oxide + 3 Oxidized flavodoxin + 4 H2O (R11711, EC 1.14.14.47). Catalysed by nitric-oxide synthase, bacterial: AASFL403_20870.
  Indole <=> L-Tryptophan. L-Serine + Indole <=> L-Tryptophan + H2O (R00674, EC 4.2.1.20). Catalysed by tryptophan synthase alpha chain: trpA; tryptophan synthase beta chain: trpB.
  Pyridoxal phosphate <=> Pyridoxamine phosphate. Pyridoxamine phosphate + H2O + Oxygen <=> Pyridoxal phosphate + Ammonia + Hydrogen peroxide (R00277, EC 1.4.3.5). Catalysed by pyridoxamine 5'-phosphate oxidase: AASFL403_21390.
  Pyridoxamine phosphate <=> Pyridoxamine. ATP + Pyridoxamine <=> ADP + Pyridoxamine phosphate (R02493, EC 2.7.1.35). Catalysed by pyridoxine kinase: AASFL403_08430.
  D-Glucono-1,5-lactone <=> beta-D-Glucose. beta-D-Glucose + NAD+ <=> D-Glucono-1,5-lactone + NADH + H+ (R01520, EC 1.1.1.47). Catalysed by glucose 1-dehydrogenase: AASFL403_00400.
  D-Glucono-1,5-lactone <=> beta-D-Glucose. beta-D-Glucose + NADP+ <=> D-Glucono-1,5-lactone + NADPH + H+ (R01521, EC 1.1.1.47). Catalysed by glucose 1-dehydrogenase: AASFL403_00400.
  D-Gluconic acid <=> 6-Phospho-D-gluconate. ATP + D-Gluconic acid <=> ADP + 6-Phospho-D-gluconate (R01737, EC 2.7.1.12). Catalysed by gluconokinase: gntK (AASFL403_02440).
  2-Dehydro-3-deoxy-D-gluconate <=> (4S)-4,6-Dihydroxy-2,5-dioxohexanoate. 2-Dehydro-3-deoxy-D-gluconate + NAD+ <=> (4S)-4,6-Dihydroxy-2,5-dioxohexanoate + NADH + H+ (R01542, EC 1.1.1.127). Catalysed by 2-dehydro-3-deoxy-D-gluconate 5-dehydrogenase: kduD (AASFL403_00380).
  O-Phospho-L-serine <=> L-Cysteine. O-Phospho-L-serine + Hydrogen sulfide <=> L-Cysteine + Orthophosphate (R07274, EC 2.5.1.47). Catalysed by cysteine synthase: cysK.
  Thiamine <=> 5-(2-Hydroxyethyl)-4-methylthiazole + 4-Amino-5-hydroxymethyl-2-methylpyrimidine. Thiamine + H2O <=> 4-Amino-5-hydroxymethyl-2-methylpyrimidine + 5-(2-Hydroxyethyl)-4-methylthiazole + H+ (R02133, EC 3.5.99.2). Catalysed by thiaminase (transcriptional activator TenA): tenA (AASFL403_19590).
  Thiamine <=> 5-(2-Hydroxyethyl)-4-methylthiazole. Thiamine + Pyridine <=> Heteropyrithiamine + 5-(2-Hydroxyethyl)-4-methylthiazole (R02863, EC 2.5.1.2). Catalysed by thiamine pyridinylase: bcmE (AASFL403_15660).
  4-Amino-5-aminomethyl-2-methylpyrimidine <=> 4-Amino-5-hydroxymethyl-2-methylpyrimidine. 4-Amino-5-aminomethyl-2-methylpyrimidine + H2O <=> 4-Amino-5-hydroxymethyl-2-methylpyrimidine + Ammonia (R09993, EC 3.5.99.2). Catalysed by thiaminase (transcriptional activator TenA): tenA.
  Thymine <=> Thymidine. Thymidine + Orthophosphate <=> Thymine + 2-Deoxy-D-ribose 1-phosphate (R01570, EC 2.4.2.2). Catalysed by pyrimidine-nucleoside phosphorylase: pdp; purine/pyrimidine-nucleoside phosphorylase: AASFL403_13250.
  Thymidine <=> dTMP. ATP + Thymidine <=> ADP + dTMP (R01567, EC 2.7.1.21). Catalysed by thymidine kinase: AASFL403_17260.
  dTTP <=> dTMP. dTTP + H2O <=> dTMP + Diphosphate (R11323, EC 3.6.1.-). Catalysed by nucleoside triphosphate pyrophosphatase: AASFL403_01830.
  Thymidine <=> dTMP. dTMP + H2O <=> Thymidine + Orthophosphate (R01569, EC 3.1.3.5). Catalysed by 5'-nucleotidase / UDP-sugar diphosphatase: AASFL403_13740.
  Biotin <=> Biotinyl-5'-AMP. ATP + Biotin <=> Diphosphate + Biotinyl-5'-AMP (R01074, EC 6.3.4.15). Catalysed by BirA family transcriptional regulator, biotin operon repressor / biotin---[acetyl-CoA-carboxylase] ligase: birA (AASFL403_05110).
  Biotinyl-5'-AMP <=> Holo-[carboxylase]. Biotinyl-5'-AMP + Apo-[carboxylase] <=> AMP + Holo-[carboxylase] (R05145, EC 6.3.4.15). Catalysed by BirA family transcriptional regulator, biotin operon repressor / biotin---[acetyl-CoA-carboxylase] ligase: birA.
  Allantoate <=> (S)-Ureidoglycine. Allantoate + H2O <=> (S)-Ureidoglycine + Ammonia + CO2 (R02423, EC 3.5.3.9). Catalysed by allantoate deiminase: allC (AASFL403_10520).
  HCO3- <=> CO2. HCO3- + H+ <=> CO2 + H2O (R10092, EC 4.2.1.1). Catalysed by carbonic anhydrase: AASFL403_05920.
  (S)-Ureidoglycine <=> Glycine. (S)-Ureidoglycine + Glyoxylate <=> Glycine + Oxalureate (R10908, EC 2.6.1.112). Catalysed by (S)-ureidoglycine---glyoxylate transaminase: pucG (AASFL403_10515).
  Starch <=> Dextrin. Starch <=> Dextrin + Maltose (R02112, EC 3.2.1.1, 3.2.1.133). Catalysed by alpha-amylase: AASFL403_20215; cyclomaltodextrinase / maltogenic alpha-amylase / neopullulanase: AASFL403_17150.
  Cyclomaltodextrin <=> Maltodextrin. Cyclomaltodextrin + H2O <=> Maltodextrin (R03122, EC 3.2.1.54). Catalysed by cyclomaltodextrinase / maltogenic alpha-amylase / neopullulanase: AASFL403_17150.
  Maltodextrin <=> Maltose. Maltodextrin + H2O <=> Maltose (R11262, EC 3.2.1.1, 3.2.1.133). Catalysed by alpha-amylase: AASFL403_20215; cyclomaltodextrinase / maltogenic alpha-amylase / neopullulanase: AASFL403_17150.
  Maltose <=> D-Glucose. Maltose + H2O <=> 2 D-Glucose (R00028, EC 3.2.1.20). Catalysed by alpha-glucosidase: AASFL403_16825.
  S-Adenosyl-L-homocysteine <=> S-Inosyl-L-homocysteine. S-Adenosyl-L-homocysteine + H2O <=> S-Inosyl-L-homocysteine + Ammonia (R00193, EC 3.5.4.28). Catalysed by 5-methylthioadenosine/S-adenosylhomocysteine deaminase: AASFL403_05145, AASFL403_08520, AASFL403_10505.
  Tetrahydrobiopterin <=> 7,8-Dihydrobiopterin. Tetrahydrobiopterin + NADP+ <=> 7,8-Dihydrobiopterin + NADPH + H+ (R11765, EC 1.5.1.3). Catalysed by dihydrofolate reductase: AASFL403_06265.
  Naringenin 7-O-beta-D-glucoside <=> Naringin. Naringin + H2O <=> Naringenin 7-O-beta-D-glucoside + beta-L-Rhamnose (R13064, EC 3.2.1.40). Catalysed by alpha-L-rhamnosidase: AASFL403_07365.
  Naringenin <=> Naringenin 7-O-beta-D-glucoside. Naringenin 7-O-beta-D-glucoside + H2O <=> Naringenin + beta-D-Glucose (R13081, EC 3.2.1.21). Catalysed by beta-glucosidase: AASFL403_03955, bglX, AASFL403_14025, AASFL403_18080, AASFL403_21070.
  (S)-4-Hydroxymandelonitrile <=> Dhurrin. Dhurrin + H2O <=> (S)-4-Hydroxymandelonitrile + beta-D-Glucose (R10035, EC 3.2.1.21). Catalysed by beta-glucosidase: AASFL403_03955, bglX, AASFL403_14025, AASFL403_18080, AASFL403_21070.
  N-Acylsphingosine <=> Glucosylceramide. Glucosylceramide + H2O <=> D-Glucose + N-Acylsphingosine (R01498, EC 3.2.1.45). Catalysed by glucosylceramidase: AASFL403_09125.
  Reduced FMN <=> FMN. Reduced FMN + NADP+ <=> FMN + NADPH + H+ (R05706, EC 1.5.1.38). Catalysed by FMN reductase (NADPH): nfsA (AASFL403_17230).
  Reduced FMN <=> Prenylated FMNH2. Dimethylallyl phosphate + Reduced FMN <=> Prenylated FMNH2 + Orthophosphate (R11225, EC 2.5.1.129). Catalysed by flavin prenyltransferase: ubiX.
  S-(Hydroxymethyl)glutathione <=> S-Formylglutathione. S-(Hydroxymethyl)glutathione + NAD+ <=> S-Formylglutathione + NADH + H+ (R06983, EC 1.1.1.284). Catalysed by S-(hydroxymethyl)glutathione dehydrogenase / alcohol dehydrogenase: AASFL403_07115.
  D-Galacturonate <=> D-Galactaro-1,5-lactone. D-Galacturonate + NAD+ <=> D-Galactaro-1,5-lactone + NADH + H+ (R10841, EC 1.1.1.203). Catalysed by uronate dehydrogenase: AASFL403_17465.
  Molybdoenzyme molybdenum cofactor <=> Cytidylyl molybdenum cofactor. Molybdoenzyme molybdenum cofactor + CTP <=> Cytidylyl molybdenum cofactor + Diphosphate (R11582, EC 2.7.7.76). Catalysed by molybdenum cofactor cytidylyltransferase: AASFL403_10495.
  Propanoate <=> Propanoyl-CoA. ATP + Propanoate + CoA <=> AMP + Diphosphate + Propanoyl-CoA (R00925, EC 6.2.1.1). Catalysed by acetyl-CoA synthetase: AASFL403_08075, acsA.
  Propanoate <=> Propanoyl phosphate. ATP + Propanoate <=> ADP + Propanoyl phosphate (R01353, EC 2.7.2.1). Catalysed by acetate kinase: AASFL403_05180.
  D-Tagatose 6-phosphate <=> D-Tagatose 1,6-bisphosphate. D-Tagatose 6-phosphate + ATP <=> D-Tagatose 1,6-bisphosphate + ADP (R03236, EC 2.7.1.11, 2.7.1.144). Catalysed by 6-phosphofructokinase 1: pfkA; tagatose 6-phosphate kinase: AASFL403_06900, AASFL403_21495.
  D-Tagatose 1,6-bisphosphate <=> D-Glyceraldehyde 3-phosphate. D-Tagatose 1,6-bisphosphate <=> Glycerone phosphate + D-Glyceraldehyde 3-phosphate (R01069, EC 4.1.2.40). Catalysed by tagatose 1,6-diphosphate aldolase GatY/KbaY: fba (AASFL403_06895).
  D-Tagatose 6-phosphate <=> D-Tagatose 1,6-bisphosphate. CTP + D-Tagatose 6-phosphate <=> CDP + D-Tagatose 1,6-bisphosphate (R03237, EC 2.7.1.11). Catalysed by 6-phosphofructokinase 1: pfkA.
  D-Tagatose 6-phosphate <=> D-Tagatose 1,6-bisphosphate. UTP + D-Tagatose 6-phosphate <=> UDP + D-Tagatose 1,6-bisphosphate (R03238, EC 2.7.1.11). Catalysed by 6-phosphofructokinase 1: pfkA.
  D-Tagatose 6-phosphate <=> D-Tagatose 1,6-bisphosphate. ITP + D-Tagatose 6-phosphate <=> IDP + D-Tagatose 1,6-bisphosphate (R03239, EC 2.7.1.11). Catalysed by 6-phosphofructokinase 1: pfkA.
  myo-Inositol 4-phosphate <=> myo-Inositol. myo-Inositol 4-phosphate + H2O <=> myo-Inositol + Orthophosphate (R01186, EC 3.1.3.25). Catalysed by myo-inositol-1(or 4)-monophosphatase: AASFL403_16215.
  Glycerone <=> Glycerol. Glycerol + NAD+ <=> Glycerone + NADH + H+ (R01034, EC 1.1.1.6). Catalysed by glycerol dehydrogenase: AASFL403_10935, AASFL403_15625.
  Agmatine <=> N-Carbamoylputrescine. Agmatine + H2O <=> N-Carbamoylputrescine + Ammonia (R01416, EC 3.5.3.12). Catalysed by agmatine deiminase: AASFL403_17535.
  N-Carbamoylputrescine <=> Putrescine. N-Carbamoylputrescine + H2O <=> Putrescine + CO2 + Ammonia (R01152, EC 3.5.1.53). Catalysed by N-carbamoylputrescine amidase: aguB (AASFL403_17530).
  4-Aminobutyraldehyde <=> 4-Aminobutanoate. 4-Aminobutyraldehyde + NADP+ + H2O <=> 4-Aminobutanoate + NADPH + H+ (R01986, EC 1.2.1.3). Catalysed by aldehyde dehydrogenase (NAD+): AASFL403_07780, AASFL403_09455, AASFL403_17140.
  4-Aminobutyraldehyde <=> 4-Aminobutanoate. 4-Aminobutyraldehyde + NAD+ + H2O <=> 4-Aminobutanoate + NADH + H+ (R02549, EC 1.2.1.3). Catalysed by aldehyde dehydrogenase (NAD+): AASFL403_07780, AASFL403_09455, AASFL403_17140.
  3,4-Dihydroxymandelaldehyde <=> 3,4-Dihydroxyphenylethyleneglycol. 3,4-Dihydroxyphenylethyleneglycol + NAD+ <=> 3,4-Dihydroxymandelaldehyde + NADH + H+ (R04880, EC 1.1.1.1). Catalysed by S-(hydroxymethyl)glutathione dehydrogenase / alcohol dehydrogenase: AASFL403_07115; acetaldehyde dehydrogenase / alcohol dehydrogenase: adhE.
  3'-Phosphoadenylyl sulfate <=> Adenylyl sulfate. 3'-Phosphoadenylyl sulfate + H2O <=> Adenylyl sulfate + Orthophosphate (R00508, EC 3.1.3.7). Catalysed by bifunctional oligoribonuclease and PAP phosphatase NrnA: nrnA (AASFL403_09920).
  D-Galactose <=> D-Tagatose (R13545, EC 5.3.1.4). Catalysed by L-arabinose isomerase: araA.
  Arabinan <=> L-Arabinose. Arabinan + H2O <=> Arabinan + L-Arabinose (R01762, EC 3.2.1.55). Catalysed by alpha-L-arabinofuranosidase: AASFL403_13465, AASFL403_13490; arabinoxylan arabinofuranohydrolase: AASFL403_07655.
  Lactose <=> alpha-D-Glucose + D-Galactose. Lactose + H2O <=> alpha-D-Glucose + D-Galactose (R01678, EC 3.2.1.23). Catalysed by beta-galactosidase: AASFL403_14615, AASFL403_17890, AASFL403_20405.
  Raffinose <=> Sucrose. Raffinose + H2O <=> D-Galactose + Sucrose (R01103, EC 3.2.1.22). Catalysed by alpha-galactosidase: AASFL403_06925, AASFL403_17835; alpha-galactosidase: AASFL403_15895, AASFL403_22230.
  Raffinose <=> Melibiose. Raffinose + H2O <=> Melibiose + D-Fructose (R02410, EC 3.2.1.26). Catalysed by beta-fructofuranosidase: AASFL403_03870, AASFL403_04370, AASFL403_08985.
  Melibiose <=> D-Glucose. Melibiose + H2O <=> D-Galactose + D-Glucose (R01101, EC 3.2.1.22). Catalysed by alpha-galactosidase: AASFL403_06925, AASFL403_17835; alpha-galactosidase: AASFL403_15895, AASFL403_22230.
  Stachyose <=> D-Gal alpha 1->6D-Gal alpha 1->6D-Glucose. Stachyose + H2O <=> D-Gal alpha 1->6D-Gal alpha 1->6D-Glucose + D-Fructose (R03635, EC 3.2.1.26). Catalysed by beta-fructofuranosidase: AASFL403_03870, AASFL403_04370, AASFL403_08985.
  D-Gal alpha 1->6D-Gal alpha 1->6D-Glucose <=> D-Galactose. D-Gal alpha 1->6D-Gal alpha 1->6D-Glucose + H2O <=> D-Galactose + Melibiose (R05549, EC 3.2.1.22). Catalysed by alpha-galactosidase: AASFL403_06925, AASFL403_17835; alpha-galactosidase: AASFL403_15895, AASFL403_22230.
  Raffinose <=> Stachyose. Stachyose + H2O <=> Raffinose + D-Galactose (R03634, EC 3.2.1.22). Catalysed by alpha-galactosidase: AASFL403_06925, AASFL403_17835; alpha-galactosidase: AASFL403_15895, AASFL403_22230.
  sn-Glycerol 3-phosphate <=> Glycerone phosphate. sn-Glycerol 3-phosphate + NAD+ <=> Glycerone phosphate + NADH + H+ (R00842, EC 1.1.1.94). Catalysed by glycerol-3-phosphate dehydrogenase (NAD(P)+): AASFL403_04920.
  sn-Glycerol 3-phosphate <=> Glycerone phosphate. sn-Glycerol 3-phosphate + NADP+ <=> Glycerone phosphate + NADPH + H+ (R00844, EC 1.1.1.94). Catalysed by glycerol-3-phosphate dehydrogenase (NAD(P)+): AASFL403_04920.
  sn-Glycerol 3-phosphate <=> Glycerol. ATP + Glycerol <=> ADP + sn-Glycerol 3-phosphate (R00847, EC 2.7.1.30). Catalysed by glycerol kinase: glpK (AASFL403_00225).
  sn-Glycerol 3-phosphate <=> Glycerone phosphate. sn-Glycerol 3-phosphate + FAD <=> Glycerone phosphate + FADH2 (R00848, EC 1.1.5.3). Catalysed by glycerol-3-phosphate dehydrogenase: AASFL403_00235.
  sn-Glycerol 3-phosphate <=> 1-Acyl-sn-glycerol 3-phosphate. Acyl phosphate + sn-Glycerol 3-phosphate <=> 1-Acyl-sn-glycerol 3-phosphate + Orthophosphate (R12241, EC 2.3.1.275). Catalysed by acyl phosphate:glycerol-3-phosphate acyltransferase: plsY (AASFL403_04915).
  1,2-Diacyl-sn-glycerol <=> Phosphatidate. ATP + 1,2-Diacyl-sn-glycerol <=> ADP + Phosphatidate (R02240, EC 2.7.1.107). Catalysed by diacylglycerol kinase (ATP): AASFL403_15510.
  1,2-Diacyl-sn-glycerol <=> 3-D-Glucosyl-1,2-diacylglycerol. UDP-glucose + 1,2-Diacyl-sn-glycerol <=> UDP + 3-D-Glucosyl-1,2-diacylglycerol (R02689, EC 2.4.1.315). Catalysed by processive 1,2-diacylglycerol beta-glucosyltransferase: AASFL403_12800, AASFL403_16645.
  3-D-Glucosyl-1,2-diacylglycerol <=> Diglucosyldiacylglycerol. 3-D-Glucosyl-1,2-diacylglycerol + UDP-glucose <=> Diglucosyldiacylglycerol + UDP (R04377, EC 2.4.1.315). Catalysed by processive 1,2-diacylglycerol beta-glucosyltransferase: AASFL403_12800, AASFL403_16645.
  Diglucosyldiacylglycerol <=> Glycerophosphoglycoglycerolipid. Phosphatidylglycerol + Diglucosyldiacylglycerol <=> 1,2-Diacyl-sn-glycerol + Glycerophosphoglycoglycerolipid (R05081, EC 2.7.8.20). Catalysed by lipoteichoic acid synthase: AASFL403_11260.
  alpha-Kojibiosyldiacylglycerol <=> Glycerophosphoglycoglycerolipid. Phosphatidylglycerol + alpha-Kojibiosyldiacylglycerol <=> 1,2-Diacyl-sn-glycerol + Glycerophosphoglycoglycerolipid (R10849, EC 2.7.8.20). Catalysed by lipoteichoic acid synthase: AASFL403_11260.
  N-Acetyl-D-glucosamine 6-phosphate <=> D-Glucosamine 6-phosphate. N-Acetyl-D-glucosamine 6-phosphate + H2O <=> D-Glucosamine 6-phosphate + Acetate (R02059, EC 3.5.1.25). Catalysed by N-acetylglucosamine-6-phosphate deacetylase: nagA (AASFL403_01550), nagA (AASFL403_13595).
  N-Acetyl-D-glucosamine 6-phosphate <=> N-Acetyl-D-mannosamine 6-phosphate (R02087, EC 5.1.3.9). Catalysed by N-acylglucosamine-6-phosphate 2-epimerase: AASFL403_15905.
  3-(Methylthio)propanoate <=> 1,2-Dihydroxy-5-(methylthio)pent-1-en-3-one. 1,2-Dihydroxy-5-(methylthio)pent-1-en-3-one + Oxygen <=> 3-(Methylthio)propanoate + Formate + CO (R07363, EC 1.13.11.53). Catalysed by 1,2-dihydroxy-3-keto-5-methylthiopentene dioxygenase: AASFL403_06090.
  Phytic acid <=> D-myo-Inositol 1,2,4,5,6-pentakisphosphate. Phytic acid + H2O <=> D-myo-Inositol 1,2,4,5,6-pentakisphosphate + Orthophosphate (R03371, EC 3.1.3.8). Catalysed by 3-phytase: AASFL403_12840.

This pathway is Metabolic pathways - Paenibacillus nuruki.
KEGG pathway pnk01100
